Amino sugar and nucleotide sugar metabolism in Methanobrevibacter smithii 2 (metagenomic species pangenome msp_0924)
Subsystem of Gut microbiome atlas model msp_0924, a genome-scale metabolic model of Methanobrevibacter smithii 2 (metagenomic species pangenome msp_0924). It holds 17 reactions.
The model file names no subsystems; reactions are grouped by the subsystem or pathway that their identifiers have in BiGG, VMH, KEGG or MetaCyc, so a group may be only a fragment of its pathway.

1. Hexosaminidase (rxn00016), EC 3.2.1.52
   H2O + Chitobiose → 2 N-Acetyl-D-glucosamine  (cytosol)

2. CTP:N-acylneuraminate cytidylyltransferase (rxn00827), EC 2.7.7.43
   CTP + Neu5Ac → PPi + CMP-N-acetylneuraminate  (cytosol)

3. D-Glucosamine 1-phosphate 1,6-phosphomutase (rxn01485), EC 5.4.2.10, 5.4.2.2
   D-Glucosamine1-phosphate ⇌ D-Glucosamine phosphate  (cytosol)

4. D-Glucosamine-6-phosphate ketol-isomerase(deaminating) (rxn00552), EC 3.5.99.6
   H2O + D-Glucosamine phosphate ⇌ NH3 + D-fructose-6-phosphate  (cytosol)

5. CDPglucose 4,6-hydro-lyase (rxn01750), EC 4.2.1.45
   CDP-glucose → H2O + CDP-4-dehydro-6-deoxy-D-glucose  (cytosol)

6. CDP-4-dehydro-3,6-dideoxy-D-glucose:NAD+ 3-oxydoreductase (rxn02432), EC 1.17.1.1
   NADH + H+ + CDP-4-dehydro-6-deoxy-D-glucose → H2O + NAD + CDP-4-dehydro-3,6-dideoxy-D-glucose  (cytosol)

7. CDP-4-dehydro-3,6-dideoxy-D-glucose:NADP+ 3-oxydoreductase (rxn02433), EC 1.17.1.1
   NADPH + H+ + CDP-4-dehydro-6-deoxy-D-glucose → H2O + NADP + CDP-4-dehydro-3,6-dideoxy-D-glucose  (cytosol)

8. CTP:N-acylneuraminate cytidylyltransferase (rxn02943), EC 2.7.7.43
   CTP + NeuNGc → PPi + CMP-NeuNGc  (cytosol)

9. Acetyl-CoA:D-glucosamine-1-phosphate N-acetyltransferase (rxn03638), EC 2.3.1.157, 2.3.1.4
   Acetyl-CoA + D-Glucosamine1-phosphate → CoA + H+ + N-Acetyl-D-glucosamine1-phosphate  (cytosol)

10. UTP:N-acetyl-alpha-D-glucosamine-1-phosphate uridylyltransferase (rxn00293), EC 2.7.7.23
   UTP + N-Acetyl-D-glucosamine1-phosphate ⇌ PPi + UDP-N-acetylglucosamine  (cytosol)

11. UDP-N-acetyl-D-glucosamine 2-epimerase (rxn00297), EC 5.1.3.14
   UDP-N-acetylglucosamine ⇌ UDP-N-acetyl-D-mannosamine  (cytosol)

12. rxn01953, EC 3.1.4.-, 5.1.3.14
   H2O + UDP-N-acetyl-D-mannosamine → UDP + N-Acetyl-D-mannosamine  (cytosol)

13. UDP-N-acetyl-D-mannosamine:NAD+ 1-oxidoreductase (rxn02377), EC 1.1.1.-
   H2O + 2 NAD + UDP-N-acetyl-D-mannosamine → 2 NADH + 3 H+ + UDP-N-acetyl-D-mannosaminouronate  (cytosol)

14. Phosphoenolpyruvate:UDP-N-acetyl-D-glucosamine (rxn00461), EC 2.5.1.7
   UDP-N-acetylglucosamine + Phosphoenolpyruvate ⇌ Phosphate + H+ + UDP-N-acetylglucosamine enolpyruvate  (cytosol)

15. UDP-N-acetylmuramate:NADP+ oxidoreductase (rxn02284), EC 1.1.1.158
   NADH + H+ + UDP-N-acetylglucosamine enolpyruvate → NAD + UDP-MurNAc  (cytosol)

16. UDP-N-acetylmuramate:NADP+ oxidoreductase (rxn02285), EC 1.1.1.158
   NADPH + H+ + UDP-N-acetylglucosamine enolpyruvate → NADP + UDP-MurNAc  (cytosol)

17. rxn07476, EC 2.7.8.-
   Undecaprenylphosphate + UDP-L-Ara4FN ⇌ UDP + Undecaprenyl phosphate alpha-L-Ara4FN  (cytosol)